One subsystem of Seed224308_1_SEED_model: B. subtilis (wbryant/incognito), a genome-scale metabolic model of an organism or community that the file does not name: 20 reactions and 19 genes.
The model file names no subsystems; reactions are grouped by the subsystem or pathway that their identifiers have in BiGG, VMH, KEGG or MetaCyc, so a group may be only a fragment of its pathway.

1. ATP:2-dehydro-3-deoxy-D-gluconate 6-phosphotransferase, EC 2.7.1.45
   2-keto-3-deoxygluconate + ATP ⇌ 2-Keto-3-deoxy-6-phosphogluconate + ADP  (cytosol)
   Genes: Bsu2211

2. 2-dehydro-3-deoxy-D-gluconate-6-phosphate, EC 4.1.2.14
   2-Keto-3-deoxy-6-phosphogluconate ⇌ Glyceraldehyde3-phosphate + Pyruvate  (cytosol)
   Genes: Bsu2210

3. 2-Deoxy-D-ribose-5-phosphate acetaldehyde-lyase, EC 4.1.2.4
   deoxyribose-5-phosphate ⇌ Glyceraldehyde3-phosphate + Acetaldehyde  (cytosol)
   Genes: Bsu3938

4. Sedoheptulose-7-phosphate:D-glyceraldehyde-3-phosphate, EC 2.2.1.2
   Sedoheptulose7-phosphate + Glyceraldehyde3-phosphate ⇌ D-Erythrose4-phosphate + D-fructose-6-phosphate  (cytosol)
   Genes: Bsu3709

5. Sedoheptulose-7-phosphate:D-glyceraldehyde-3-phosphate, EC 2.2.1.1
   Sedoheptulose7-phosphate + Glyceraldehyde3-phosphate ⇌ D-Xylulose5-phosphate + ribose-5-phosphate  (cytosol)
   Genes: Bsu1790

6. D-Ribose 1,5-phosphomutase, EC 5.4.2.7
   Ribose 1-phosphate ⇌ ribose-5-phosphate  (cytosol)
   Genes: Bsu2349

7. ATP:D-ribose 5-phosphotransferase, EC 2.7.1.15
   D-Ribose + ATP ⇌ ADP + ribose-5-phosphate  (cytosol)
   Genes: Bsu3590

8. D-Ribose-5-phosphate ketol-isomerase, EC 5.3.1.6
   ribose-5-phosphate ⇌ D-Ribulose5-phosphate  (cytosol)
   Genes: Bsu3690

9. D-Ribulose-5-phosphate 3-epimerase, EC 5.1.3.1
   D-Ribulose5-phosphate ⇌ D-Xylulose5-phosphate  (cytosol)
   Genes: Bsu1580

10. D-arabino-3-Hexulose 6-phosphate formaldehyde-lyase, EC 4.1.2.-
   D-Ribulose5-phosphate + Formaldehyde ⇌ D-arabino-6-Phospho-hex-3-ulose  (cytosol)
   Genes: Bsu0347

11. ATP:D-ribose-5-phosphate pyrophosphotransferase, EC 2.7.6.1
   ATP + ribose-5-phosphate ⇌ AMP + PRPP  (cytosol)
   Genes: Bsu0051

12. beta-D-Glucose:NADP+ 1-oxoreductase, EC 1.1.1.47
   NADP + beta-D-Glucose ⇌ H+ + Gluconolactone + NADPH  (cytosol)
   Genes: Bsu0284 or Bsu0394

13. D-Glucono-1,5-lactone lactonohydrolase, EC 3.1.1.17
   H2O + Gluconolactone ⇌ H+ + GLCN  (cytosol)
   Genes: Bsu3317

14. ATP:D-Gluconate 6-phosphotransferase, EC 2.7.1.12
   ATP + GLCN ⇌ 6-Phospho-D-gluconate + ADP  (cytosol)
   Genes: Bsu4003

15. 6-Phospho-D-glucono-1,5-lactone lactonohydrolase, EC 3.1.1.31
   H2O + 6-phospho-D-glucono-1-5-lactone ⇌ H+ + 6-Phospho-D-gluconate  (cytosol)
   Genes: Bsu1303

16. 6-Phospho-D-gluconate:NADP+ 2-oxidoreductase (decarboxylating), EC 1.1.1.44
   NADP + 6-Phospho-D-gluconate → CO2 + D-Ribulose5-phosphate + NADPH  (cytosol)
   Genes: Bsu2385 or Bsu4005

17. beta-D-Glucose:NAD+ 1-oxoreductase, EC 1.1.1.47
   NAD + beta-D-Glucose ⇌ H+ + NADH + Gluconolactone  (cytosol)
   Genes: Bsu0284 or Bsu0394

18. beta-D-Glucose-6-phosphate:NADP+ 1-oxoreductase, EC 1.1.1.49
   NADP + beta-D-Glucose 6-phosphate ⇌ H+ + 6-phospho-D-glucono-1-5-lactone + NADPH  (cytosol)
   Genes: Bsu2384

19. 2-Deoxy-D-ribose 1-phosphate 1,5-phosphomutase, EC 5.4.2.7
   deoxyribose-1-phosphate ⇌ deoxyribose-5-phosphate  (cytosol)
   Genes: Bsu2349

20. Deoxyribokinase, EC 2.7.1.15
   deoxyribose-5-phosphate + ADP ⇌ ATP + Thyminose  (cytosol)
   Genes: Bsu3590

Subsystem: Pentose phosphate pathway